Pathway: Mismatch repair - Paenibacillus sp. Y412MC10
KEGG pathway gym03430
Organism: Paenibacillus sp. Y412MC10 (Prokaryotes > Bacteria > Bacilli > Paenibacillus)
Genes are placed on KEGG's reference pathway by orthology. The organism may not use every step.
Class: Genetic Information Processing > Replication and repair

Genes:
  GYMC10_2349: DNA mismatch repair protein MutS [K03555]
  GYMC10_2299: DNA mismatch repair protein MutS domain protein [K07456]
  GYMC10_5124: MutS2 family protein [K07456]
  GYMC10_2350: DNA mismatch repair protein MutL [K03572]
  GYMC10_0582: UvrD/REP helicase [K03657; EC 5.6.2.4]
  GYMC10_1582: UvrD/Rep helicase family protein [K03657; EC 5.6.2.4]
  GYMC10_3502: UvrD/Rep family helicase [K03657; EC 5.6.2.4]
  GYMC10_4279: conserved hypothetical protein [K03657; EC 5.6.2.4]
  GYMC10_4732: conserved hypothetical protein [K03657; EC 5.6.2.4]
  GYMC10_5799: ATP-dependent DNA helicase PcrA [K03657; EC 5.6.2.4]
  GYMC10_2106: exodeoxyribonuclease VII, large subunit [K03601; EC 3.1.11.6]
  GYMC10_2107: exodeoxyribonuclease VII, small subunit [K03602; EC 3.1.11.6]
  GYMC10_1570: single-stranded-DNA-specific exonuclease RecJ [K07462; EC 3.1.-.-]
  GYMC10_6322: single-strand binding protein [K03111]
  GYMC10_4937: DNA polymerase III, alpha subunit [K02337; EC 2.7.7.7]
  GYMC10_4148: DNA polymerase III, alpha subunit [K03763; EC 2.7.7.7]
  GYMC10_0002: DNA polymerase III, beta subunit [K02338; EC 2.7.7.7]
  GYMC10_0132: DNA polymerase III, subunits gamma and tau [K02343; EC 2.7.7.7]
  GYMC10_1728: DNA polymerase III, delta subunit [K02340; EC 2.7.7.7]
  GYMC10_0017: DNA polymerase III, delta prime subunit [K02341; EC 2.7.7.7]
  GYMC10_4596: DNA polymerase III, epsilon subunit [K02342; EC 2.7.7.7]
  GYMC10_5798: DNA ligase, NAD-dependent [K01972; EC 6.5.1.2]
